One subsystem of SRR9220650.asm1 (Gibbons-Lab/2021_microbiome_course_data), a genome-scale metabolic model of an organism or community that the file does not name: 3 reactions and 8 genes.
The model file names no subsystems; reactions are grouped by the subsystem or pathway that their identifiers have in BiGG, VMH, KEGG or MetaCyc, so a group may be only a fragment of its pathway.

- H2O + Indole 3 acetaldehyde + NAD+ -> 2 H+ + Indole 3 acetate + NADH in the cytosol. Aldehyde dehydrogenase (indole-3-acetaldehyde, NAD) (EC 1.2.1.3), encoded by k141_105_172 or k141_142_247 or k141_18_49.
- 2 Oxoadipate + CoA + NAD+ -> CO2 + Glutaryl-CoA mitochondria + NADH in the cytosol. ODH2E, encoded by k141_48_194.
- 2-Oxoglutarate + L-Tryptophan <-> L-Glutamate + Indolepyruvate in the cytosol. Tryptophan transaminase (EC 2.6.1.27), encoded by k141_152_91 or k141_48_78 or k141_79_137 or k141_79_56.

Genes: k141_105_172, k141_142_247, k141_18_49, k141_48_194, k141_152_91, k141_48_78, k141_79_137, k141_79_56

Subsystem: Tryptophan metabolism